One subsystem of Path2Models BMID000000140868, a genome-scale metabolic model of Clostridium botulinum (strain 657 / Type Ba4): 13 reactions and 23 genes.
The model assigns no subsystems; reactions are grouped by the KEGG pathway of their KEGG reaction, so a group may be only a fragment of its pathway. Arrows are two-way because the pipeline did not curate directions.

- H2O + N(tele)-methylhistaminium + dioxygen <=> NH4(+) + hydrogen peroxide + 1-methylimidazole-4-acetaldehyde in the intracellular. N-Methylhistamine:oxygen oxidoreductase (deaminating) (copper-containing) (EC 1.4.3.4), encoded by CLJ_B1237.
- ATP + 5-phosphoribosyl diphosphate <=> diphosphate(3-) + 1-(5-phospho-D-ribosyl)-ATP in the intracellular. 1-(5-phospho-D-ribosyl)-ATP:diphosphate phospho-alpha-D-ribosyl-transferase (EC 2.4.2.17), encoded by CLJ_B1672 or CLJ_B1673 or MetaCyc_GCP3_1647_MONOMER or MetaCyc_GCP3_1648_MONOMER.
- H(+) + diphosphate(3-) + 1-(5-phosphoribosyl)-5'-AMP <=> 1-(5-phospho-D-ribosyl)-ATP + H2O in the intracellular. Phosphoribosyl-ATP pyrophosphohydrolase (EC 3.6.1.31), encoded by MetaCyc_GCP3_1655_MONOMER.
- 3-(imidazol-4-yl)-2-oxopropyl phosphate(2-) + L-glutamate <=> L-histidinol phosphate(1-) + 2-oxoglutarate in the intracellular. 5-Amino-2-oxopentanoate:2-oxoglutarate aminotransferase (EC 2.6.1.9), encoded by CLJ_B1678 or MetaCyc_GCP3_1653_MONOMER.
- L-histidinol(1+) + phosphate <=> L-histidinol phosphate(1-) + H2O in the intracellular. L-Histidinol-phosphate phosphohydrolase (EC 3.1.3.15), encoded by CLJ_B2801 or MetaCyc_GCP3_2768_MONOMER.
- 3-(imidazol-4-yl)-2-oxopropyl phosphate(2-) + H2O <=> D-erythro-1-(imidazol-4-yl)glycerol 3-phosphate(2-) in the intracellular. D-erythro-1-(Imidazol-4-yl)glycerol 3-phosphate hydro-lyase (EC 4.2.1.19), encoded by CLJ_B1675 or MetaCyc_GCP3_1650_MONOMER.
- H(+) + D-erythro-1-(imidazol-4-yl)glycerol 3-phosphate(2-) + 5-amino-1-(5-phospho-D-ribosyl)imidazole-4-carboxamide(2-) + L-glutamate <=> 5-[(5-phospho-1-deoxy-D-ribulos-1-ylimino)methylamino]-1-(5-phospho-D-ribosyl)imidazole-4-carboxamide + L-glutamine zwitterion in the intracellular. R04558 (EC 2.4.2.-, 4.1.3.-), encoded by CLJ_B1679 or CLJ_B1676 or MetaCyc_GCP3_1651_MONOMER or MetaCyc_GCP3_1654_MONOMER.
- 1-(5-phospho-D-ribosyl)-5-[(5-phospho-D-ribosylamino)methylideneamino]imidazole-4-carboxamide(4-) <=> 5-[(5-phospho-1-deoxy-D-ribulos-1-ylimino)methylamino]-1-(5-phospho-D-ribosyl)imidazole-4-carboxamide in the intracellular. N-(5'-Phospho-D-ribosylformimino)-5-amino-1- (5''-phospho-D-ribosyl)-4-imidazolecarboxamide ketol-isomerase (EC 5.3.1.16), encoded by CLJ_B1677 or MetaCyc_GCP3_1652_MONOMER.
- 1-(5-phospho-D-ribosyl)-5-[(5-phospho-D-ribosylamino)methylideneamino]imidazole-4-carboxamide(4-) <=> 1-(5-phosphoribosyl)-5'-AMP + H2O in the intracellular. 1-(5-phospho-D-ribosyl)-AMP 1,6-hydrolase (EC 3.5.4.19), encoded by CLJ_B1680 or MetaCyc_GCP3_1655_MONOMER.
- H(+) + S-adenosyl-L-homocysteine + N(pros)-methyl-L-histidine <=> L-histidine zwitterion + S-adenosyl-L-methionine in the intracellular. S-adenosyl-L-methionine:L-histidine N-methyltransferase (EC 2.1.1.-), encoded by CLJ_B3113.
- H2O + L-histidinal + NAD(+) <=> 2 H(+) + NADH(2-) + L-histidine zwitterion in the intracellular. L-histidinal:NAD+ oxidoreductase (EC 1.1.1.23), encoded by CLJ_B1674 or MetaCyc_GCP3_1649_MONOMER.
- 2 H(+) + NADH(2-) + imidazole-4-acetate <=> imidazole-4-acetaldehyde + H2O + NAD(+) in the intracellular. Imidazole acetaldehyde:NAD+ oxidoreductase (EC 1.2.1.3), encoded by CLJ_B1148.
- H(+) + NADH(2-) + L-histidinal <=> L-histidinol(1+) + NAD(+) in the intracellular. L-Histidinol:NAD+ oxidoreductase (EC 1.1.1.23), encoded by CLJ_B1674 or MetaCyc_GCP3_1649_MONOMER.

Subsystem: Histidine metabolism